Flavonoid, isoflavonoid, and polyphenol metabolism in Bacillus cereus BDRD Cer4
Subsystem of AGORA2 Bacillus cereus BDRD Cer4, a genome-scale metabolic model of Bacillus cereus BDRD Cer4, version 2.01. It holds 38 reactions and 25 genes.

1. S-Adenosyl-L-methionine:Anhalonidine O-methyltransferase
   Anhalonidine + S-Adenosyl-L-methionine ⇌ S-Adenosyl-L-homocysteine + Anhalonine + H+  (cytosol)
   Genes: WP_000444381.1 or BCERE0015_RS05775

2. S-adenosyl-L-methionine:aklanonate O-methyltransferase
   Aklanonic acid + S-Adenosyl-L-methionine ⇌ S-Adenosyl-L-homocysteine + Aklanonic acid methyl ester  (cytosol)
   Genes: WP_000444381.1 or BCERE0015_RS05775

3. S-Adenosyl-L-methionine:zymosterol C-methyltransferase
   S-Adenosyl-L-methionine + zymosterol ⇌ S-Adenosyl-L-homocysteine + Fecosterol + H+  (cytosol)
   Genes: WP_000679609.1 or BCERE0015_RS10885

4. S-Adenosyl-L-methionine: Cycloartenol Methyltransferase
   S-Adenosyl-L-methionine + Cycloartenol ⇌ 24-Methylenecycloartanol + S-Adenosyl-L-homocysteine + H+  (cytosol)
   Genes: BCERE0015_RS10885 or WP_000679609.1

5. S-Adenosyl-L-methionine:D-cathine N-methyltransferase
   S-Adenosyl-L-methionine + Cathine ⇌ S-Adenosyl-L-homocysteine + H+ + (+)-Pseudoephedrine  (cytosol)
   Genes: BCERE0015_RS05775 or WP_000444381.1

6. S-adenosyl-L-methionine:4-demethylpremithramycinone O-methyltransferase
   4-Demethylpremithramycinone + S-Adenosyl-L-methionine ⇌ S-Adenosyl-L-homocysteine + H+ + Premithramycinone  (cytosol)
   Genes: BCERE0015_RS05775 or WP_000444381.1

7. S-adenosyl-L-methionine:demethylspheroidene O-methyltransferase
   S-Adenosyl-L-methionine + Hydroxyspirilloxanthin ⇌ S-Adenosyl-L-homocysteine + H+ + Spirilloxanthin  (cytosol)
   Genes: WP_000444381.1 or BCERE0015_RS05775

8. S-adenosyl-L-methionine:demethylspheroidene O-methyltransferase
   3,4-Dehydrorhodopin + S-Adenosyl-L-methionine ⇌ S-Adenosyl-L-homocysteine + Anhydrorhodovibrin + H+  (cytosol)
   Genes: BCERE0015_RS05775 or WP_000444381.1

9. S-adenosyl-L-methionine:demethylspheroidene O-methyltransferase
   S-Adenosyl-L-methionine + Demethylspheroidene ⇌ S-Adenosyl-L-homocysteine + H+ + Spheroidene  (cytosol)
   Genes: WP_000444381.1 or BCERE0015_RS05775

10. S-adenosyl-L-methionine:demethylspheroidene O-methyltransferase
   3,4-Dihydrorhodovibrin + S-Adenosyl-L-methionine ⇌ S-Adenosyl-L-homocysteine + H+ + 3,4,3,4-Tetrahydrospirilloxanthin  (cytosol)
   Genes: BCERE0015_RS05775 or WP_000444381.1

11. S-adenosyl-L-methionine:demethylspheroidene O-methyltransferase
   S-Adenosyl-L-methionine + Rhodopin ⇌ 3,4-Dihydroanhydrorhodovibrin + S-Adenosyl-L-homocysteine + H+  (cytosol)
   Genes: WP_000444381.1 or BCERE0015_RS05775

12. S-Adenosyl-L-methionine: Floramultine O-methyltransferase
   S-Adenosyl-L-methionine + Floramultine ⇌ S-Adenosyl-L-homocysteine + H+ + Kreysigine  (cytosol)
   Genes: BCERE0015_RS05775 or WP_000444381.1

13. S-Adenosyl-L-methionine: 2-Hexaprenyl-6-methoxy-1,4-benzoquinone methyltransferase
   2-Hexaprenyl-6-methoxy-1,4-benzoquinone + S-Adenosyl-L-methionine ⇌ 2-Hexaprenyl-3-methyl-6-methoxy-1,4-benzoquinone + S-Adenosyl-L-homocysteine + H+  (cytosol)
   Genes: WP_000444381.1 or BCERE0015_RS05775

14. S-Adenosyl-L-methionine: 2-Hexaprenyl-6-hydroxyphenol methyltransferase
   2-Hexaprenyl-6-hydroxyphenol + S-Adenosyl-L-methionine ⇌ 2-Hexaprenyl-6-methoxyphenol + S-Adenosyl-L-homocysteine + H+  (cytosol)
   Genes: WP_000444381.1 or BCERE0015_RS05775

15. S-Adenosyl-L-methionine:Isoandrocymbine O-methyltransferase
   S-Adenosyl-L-methionine + Isoandrocymbine ⇌ S-Adenosyl-L-homocysteine + H+ + O-Methylandrocymbine  (cytosol)
   Genes: BCERE0015_RS05775 or WP_000444381.1

16. S-adenosyl-L-methionine:juvenile hormone III acid O-methyltransferase
   S-Adenosyl-L-methionine + Juvenile hormone III acid ⇌ S-Adenosyl-L-homocysteine + Juvenile hormone III  (cytosol)
   Genes: BCERE0015_RS05775 or WP_000444381.1

17. S-adenosyl-L-methionine:2-methyl-6-phytyl-1,4-benzoquinol C3-methyltransferase
   2-Methyl-6-phytylquinol + S-Adenosyl-L-methionine ⇌ 2,3-Dimethyl-5-phytylquinol + S-Adenosyl-L-homocysteine + H+  (cytosol)
   Genes: WP_000444381.1 or BCERE0015_RS05775

18. S-adenosyl-L-methionine:16-methoxy-2,3-dihydro-3-hydroxytabersonine N-methyltransferase
   16-Methoxy-2,3-dihydro-3-hydroxytabersonine + S-Adenosyl-L-methionine ⇌ S-Adenosyl-L-homocysteine + Deacetoxyvindoline + H+  (cytosol)
   Genes: WP_000851108.1 or BCERE0015_RS07460

19. S-Adenosyl-L-methionine:norephedrine N-methyltransferase
   S-Adenosyl-L-methionine + Norephedrine ⇌ S-Adenosyl-L-homocysteine + Ephedrine + H+  (cytosol)
   Genes: WP_000444381.1 or BCERE0015_RS05775

20. S-adenosyl-L-methionine:nogalonic-acid O-methyltransferase
   S-Adenosyl-L-methionine + Nogalonic acid ⇌ S-Adenosyl-L-homocysteine + Nogalonic acid methyl ester  (cytosol)
   Genes: BCERE0015_RS05775 or WP_000444381.1

21. S-Adenosyl-L-methionine:5,7,4-trihydroxyflavone 4-O-methyltransferase
   S-Adenosyl-L-methionine + Apigenin ⇌ Acacetin + S-Adenosyl-L-homocysteine + H+  (cytosol)
   Genes: BCERE0015_RS15705 or WP_000229037.1

22. 2,7-dihydroxy-4-methoxyisoflavanone hydro-lyase
   2,7-Dihydroxy-4-methoxyisoflavanone ⇌ Formononetin + H2O  (cytosol)
   Genes: WP_000811341.1

23. Deoxylimonate A-ring-lactonohydrolase
   Deoxylimonate + H2O ⇌ Deoxylimononic acid D-ring-lactone + H+  (cytosol)
   Genes: BCERE0015_RS22820 or BCERE0015_RS08295

24. Gamma-Coniceine reductase
   gamma-Coniceine + NADPH ⇌ Coniine + NADP+  (cytosol)
   Genes: WP_000259555.1

25. hydroxycinnamoyl-CoA:anthocyanidin 3,5-diglucoside 5-O-glucoside-6-O-hydroxycinnamoyltransferase
   Caffeoyl-CoA + Pelargonidin 3,5-di-beta-D-glucoside ⇌ CoA + H+ + Pelargonidin 3-glucoside 5-caffeoylglucoside  (cytosol)
   Genes: BCERE0015_RS00245

26. hydroxycinnamoyl-CoA:anthocyanidin 3,5-diglucoside 5-O-glucoside-6-O-hydroxycinnamoyltransferase
   Caffeoyl-CoA + Delphinidin 3,5-diglucoside ⇌ CoA + Delphinidin 3-glucoside 5-caffoyl-glucoside + H+  (cytosol)
   Genes: BCERE0015_RS00245

27. hydroxycinnamoyl-CoA:anthocyanidin 3,5-diglucoside 5-O-glucoside-6-O-hydroxycinnamoyltransferase
   4-coumaroyl-CoA(4-) + Pelargonidin 3,5-di-beta-D-glucoside ⇌ Pelargonidin 3-O-beta-D-glucoside 5-O-(6-coumaroyl-beta-D-glucoside) + CoA  (cytosol)
   Genes: BCERE0015_RS00245

28. hydroxycinnamoyl-CoA:anthocyanidin 3,5-diglucoside 5-O-glucoside-6-O-hydroxycinnamoyltransferase
   4-coumaroyl-CoA(4-) + Delphinidin 3,5-diglucoside ⇌ Delphinidin 3-O-beta-D-glucoside 5-O-(6-coumaroyl-beta-D-glucoside) + CoA  (cytosol)
   Genes: BCERE0015_RS00245

29. hydroxycinnamoyl-CoA:anthocyanidin 3,5-diglucoside 5-O-glucoside-6-O-hydroxycinnamoyltransferase
   Caffeoyl-CoA + Cyanin ⇌ Cyanidin 3-glucoside 5-caffeoylglucoside + CoA + H+  (cytosol)
   Genes: BCERE0015_RS00245

30. hydroxycinnamoyl-CoA:anthocyanidin 3,5-diglucoside 5-O-glucoside-6-O-hydroxycinnamoyltransferase
   4-coumaroyl-CoA(4-) + Cyanin ⇌ Cyanidin 3-O-beta-D-glucoside 5-O-(6-coumaroyl-beta-D-glucoside) + CoA  (cytosol)
   Genes: BCERE0015_RS00245

31. 2-hydroxy-2,3-dihydrogenistein hydro-lyase (genistein-forming)
   2-Hydroxy-2,3-dihydrogenistein ⇌ Genistein + H2O  (cytosol)
   Genes: WP_000811341.1

32. Kievitone-hydrate hydro-lyase
   Kievitone hydrate ⇌ H2O + Kievitone  (cytosol)
   Genes: BCERE0015_RS17180

33. (R)-mandelate:NAD+ 2-oxidoreductase
   NAD+ + (R)-Mandelate ⇌ Benzoylformate + H+ + NADH  (cytosol)
   Genes: BCERE0015_RS11725 or WP_000591709.1 or WP_000414846.1 or BCERE0015_RS18575

34. (R)-(+)-Citronellal:NAD+ Oxidoreductase
   H2O + NAD+ + (R)-(+)-Citronellal ⇌ Citronellate + 2 H+ + NADH  (cytosol)
   Genes: WP_000414846.1 or BCERE0015_RS11725 or WP_000591709.1 or BCERE0015_RS18575

35. (S)-(-)-Citronellal:NAD+ Oxidoreductase
   H2O + NAD+ + (S)-3,7-Dimethyloct-6-enal ⇌ Citronellate + 2 H+ + NADH  (cytosol)
   Genes: BCERE0015_RS18575 or BCERE0015_RS11725 or WP_000591709.1 or WP_000414846.1

36. 2,7,4-trihydroxyisoflavanone hydro-lyase (daidzein-forming)
   2,7,4-Trihydroxyisoflavanone ⇌ Daidzein + H2O  (cytosol)
   Genes: WP_000811341.1

37. violaxanthin-neoxanthin isomerase (epoxide-opening)
   Violaxanthin ⇌ Neoxanthin  (cytosol)
   Genes: WP_000134946.1 or WP_001166435.1 or WP_001042046.1 or BCERE0015_RS12090 or WP_000720176.1 or WP_000208265.1 or WP_000109179.1

38. violaxanthin-neoxanthin isomerase (epoxide-opening)
   9-cis-Neoxanthin ⇌ 9-cis-Violaxanthin  (cytosol)
   Genes: WP_000720176.1 or WP_000208265.1 or WP_000109179.1 or WP_000134946.1 or WP_001042046.1 or BCERE0015_RS12090 or WP_001166435.1

Genes: WP_000444381.1, BCERE0015_RS05775, WP_000679609.1, BCERE0015_RS10885, WP_000811341.1, BCERE0015_RS22820, BCERE0015_RS08295, WP_000259555.1, BCERE0015_RS00245, BCERE0015_RS17180, WP_000851108.1, BCERE0015_RS07460, BCERE0015_RS11725, WP_000591709.1, WP_000414846.1, BCERE0015_RS18575, BCERE0015_RS15705, WP_000229037.1, WP_000134946.1, WP_001166435.1, WP_001042046.1, BCERE0015_RS12090, WP_000720176.1, WP_000208265.1, WP_000109179.1